Murein Recycling in Halomonas elongata
Subsystem of Halomonas_elongata_ModelV4 (EnuhBlaise/Halomonas-elongata-Genome-Scale-Model), a genome-scale metabolic model of Halomonas elongata. It holds 31 reactions and 23 genes.
The model file names no subsystems; reactions are grouped by the subsystem or pathway that their identifiers have in BiGG, VMH, KEGG or MetaCyc, so a group may be only a fragment of its pathway.

reaction | equation | compartment | EC | gene rule | PMID
D-alanine-D-alanine dipeptidase | D-Alanyl-D-alanine + H2O -> 2 D-Alanine | cytosol | 3.4.13.22 | fig_6666666_879901_peg_3091 | -
L-alanyl-gamma-glutamate epimerase | L-alanine-D-glutamate <-> L-alanine-L-glutamate | cytosol | 5.1.1.20 | - | -
L-alanyl-gamma-L-glutamate peptidase | L-alanine-L-glutamate + H2O -> L-Alanine + L-Glutamate | cytosol | 3.4.13.18 | fig_6666666_879901_peg_3317 | -
Murein D,D-endopeptidase (murein5px4p) (periplasm) | H2O + Two disacharide linked murein units, pentapeptide crosslinked tetrapeptide (A2pm->D-ala) (middle of chain) -> Two linked disacharide pentapeptide and tetrapeptide murein units (uncrosslinked, middle of chain) | periplasm | - | fig_6666666_879901_peg_3298 | -
Murein D,D-endopeptidase (murein4px4px4p) (periplasm) | H2O + Three disacharide linked murein units (tetrapeptide crosslinked tetrapeptide (A2pm->D-ala) & tetrapeptide corsslinked tetrapeptide (A2pm->D-ala)) (middle of chain) -> Three disacharide linked murein units (tetrapeptide crosslinked tetrapeptide (A2pm->D-ala), one uncrosslinked tetrapaptide) (middle of chain) | periplasm | - | fig_6666666_879901_peg_3298 | -
Murein lytic transglycosylase (murein4px4p4p) (periplasm) | Three disacharide linked murein units (tetrapeptide crosslinked tetrapeptide (A2pm->D-ala), one uncrosslinked tetrapaptide) (middle of chain) -> N-Acetyl-D-glucosamine(anhydrous)N-Acetylmuramyl-tetrapeptide + Two disacharide linked murein units, tetrapeptide corsslinked tetrapeptide (A2pm->D-ala) (middle of chain) | periplasm | - | fig_6666666_879901_peg_131 or fig_6666666_879901_peg_2526 or fig_6666666_879901_peg_262 or fig_6666666_879901_peg_3883 or fig_6666666_879901_peg_467 | -
N-Acetyl-D-glucosamine(anhydrous)N-Acetylmuramyl-tetrapeptide amidase (periplasm) | N-Acetyl-D-glucosamine(anhydrous)N-Acetylmuramyl-tetrapeptide + H2O -> L-alanine-D-glutamate-meso-2,6-diaminoheptanedioate-D-alanine + N-Acetyl-D-glucosamine(anhydrous)N-Acetylmuramic acid | periplasm | - | fig_6666666_879901_peg_1999 | -
Tetrapeptide (LalaDgluMdapDala) transport via ABC system (periplasm) | ATP [cytosol] + H2O [cytosol] + L-alanine-D-glutamate-meso-2,6-diaminoheptanedioate-D-alanine [periplasm] -> L-alanine-D-glutamate-meso-2,6-diaminoheptanedioate-D-alanine [cytosol] + ADP [cytosol] + H+ [cytosol] + Phosphate [cytosol] | several | - | (fig_6666666_879901_peg_193 and fig_6666666_879901_peg_2265 and fig_6666666_879901_peg_2266) or (fig_6666666_879901_peg_193 and fig_6666666_879901_peg_2265 and fig_6666666_879901_peg_2266 and fig_6666666_879901_peg_2268) | -
UDP-N-acetylmuramate:L-alanyl-gamma-D-glutamyl-meso-diaminopimelate-D-alanine ligase | L-alanine-D-glutamate-meso-2,6-diaminoheptanedioate-D-alanine + ATP + UDP-N-acetylmuramate -> ADP + H+ + Phosphate + UDP-N-acetylmuramoyl-L-alanyl-D-gamma-glutamyl-meso-2,6-diaminopimelate-D-alanine | cytosol | - | fig_6666666_879901_peg_2341 | -
UDP-N-acetylmuramoyl-L-alanyl-D-gamma-glutamyl-meso-2,6-diaminopimelate-D-alanine L,D-carboxypeptidase | H2O + UDP-N-acetylmuramoyl-L-alanyl-D-gamma-glutamyl-meso-2,6-diaminopimelate-D-alanine -> D-Alanine + UDP-N-acetylmuramoyl-L-alanyl-D-gamma-glutamyl-meso-2,6-diaminopimelate | cytosol | - | - | -
GlcNAc-anhMurNAc transport in via proton symport (periplasm) | N-Acetyl-D-glucosamine(anhydrous)N-Acetylmuramic acid [periplasm] + H+ [periplasm] -> N-Acetyl-D-glucosamine(anhydrous)N-Acetylmuramic acid [cytosol] + H+ [cytosol] | several | - | fig_6666666_879901_peg_1665 | -
N-Acetyl-D-glucosamine(anhydrous)N-Acetylmuramyl beta -1,4-N-acetylglucosaminidase | N-Acetyl-D-glucosamine(anhydrous)N-Acetylmuramic acid + H2O -> N-Acetyl-D-glucosamine + 1,6-anhydrous-N-Acetylmuramate | cytosol | - | fig_6666666_879901_peg_275 | -
N-acetylglucosamine kinase | N-Acetyl-D-glucosamine + ATP -> N-Acetyl-D-glucosamine 6-phosphate + ADP + H+ | cytosol | 2.7.1.59 | - | -
1,6-anhydrous-N-Acetylmuramate kinase | 1,6-anhydrous-N-Acetylmuramate + ATP + H2O -> N-acetylmuramate 6-phosphate + ADP + H+ | cytosol | - | fig_6666666_879901_peg_3183 | -
GlcNAc-anhMurNAc tetrapeptide transport in via proton symport (periplasm) | N-Acetyl-D-glucosamine(anhydrous)N-Acetylmuramyl-tetrapeptide [periplasm] + H+ [periplasm] -> N-Acetyl-D-glucosamine(anhydrous)N-Acetylmuramyl-tetrapeptide [cytosol] + H+ [cytosol] | several | - | fig_6666666_879901_peg_1665 | -
N-Acetyl-D-glucosamine(anhydrous)N-Acetylmuramyl-tetrapeptide amidase | N-Acetyl-D-glucosamine(anhydrous)N-Acetylmuramyl-tetrapeptide + H2O -> L-alanine-D-glutamate-meso-2,6-diaminoheptanedioate-D-alanine + N-Acetyl-D-glucosamine(anhydrous)N-Acetylmuramic acid | cytosol | - | fig_6666666_879901_peg_2772 | -
N-Acetyl-D-glucosamine(anhydrous)N-Acetylmuramyl-tetrapeptide beta -1,4-N-acetylglucosaminidase | N-Acetyl-D-glucosamine(anhydrous)N-Acetylmuramyl-tetrapeptide + H2O -> N-Acetyl-D-glucosamine + 1,6-anhydrous-N-Acetylmuramyl-tetrapeptide | cytosol | - | fig_6666666_879901_peg_275 | -
Anhydrous-N-Acetylmuramyl-tetrapeptide amidase | 1,6-anhydrous-N-Acetylmuramyl-tetrapeptide + H2O -> L-alanine-D-glutamate-meso-2,6-diaminoheptanedioate-D-alanine + 1,6-anhydrous-N-Acetylmuramate | cytosol | - | fig_6666666_879901_peg_2772 | -
Murein D,D-endopeptidase (murein4px4p) (periplasm) | H2O + Two disacharide linked murein units, tetrapeptide corsslinked tetrapeptide (A2pm->D-ala) (middle of chain) -> Two linked disacharide tetrapeptide murein units (uncrosslinked, middle of chain) | periplasm | - | fig_6666666_879901_peg_3298 | -
Murein lytic transglycosylase (murein4p4p) (periplasm) | Two linked disacharide tetrapeptide murein units (uncrosslinked, middle of chain) -> 2 N-Acetyl-D-glucosamine(anhydrous)N-Acetylmuramyl-tetrapeptide | periplasm | - | fig_6666666_879901_peg_131 or fig_6666666_879901_peg_2526 or fig_6666666_879901_peg_262 or fig_6666666_879901_peg_3883 or fig_6666666_879901_peg_467 | -
Murein L,D-endopeptidase (murein3px3p) (periplasm) | H2O + Two disacharide linked murein units, tripeptide crosslinked tripeptide (A2pm->A2pm) (middle of chain) -> Two linked disacharide tripeptide murein units (uncrosslinked, middle of chain) | periplasm | - | fig_6666666_879901_peg_1502 or fig_6666666_879901_peg_1970 or fig_6666666_879901_peg_2158 or fig_6666666_879901_peg_3246 or fig_6666666_879901_peg_741 | -
Murein lytic transglycosylase (murein3p3p) (periplasm) | Two linked disacharide tripeptide murein units (uncrosslinked, middle of chain) -> 2 N-Acetyl-D-glucosamine(anhydrous)N-Acetylmuramyl-tripeptide | periplasm | - | fig_6666666_879901_peg_131 or fig_6666666_879901_peg_2526 or fig_6666666_879901_peg_262 or fig_6666666_879901_peg_3883 or fig_6666666_879901_peg_467 | -
N-Acetyl-D-glucosamine(anhydrous)N-Acetylmuramyl-tripeptide amidase (periplasm) | N-Acetyl-D-glucosamine(anhydrous)N-Acetylmuramyl-tripeptide + H2O -> L-alanine-D-glutamate-meso-2,6-diaminoheptanedioate + N-Acetyl-D-glucosamine(anhydrous)N-Acetylmuramic acid | periplasm | - | fig_6666666_879901_peg_1999 | -
Tripeptide (LalaDgluMdap) transport via ABC system (periplasm) | ATP [cytosol] + H2O [cytosol] + L-alanine-D-glutamate-meso-2,6-diaminoheptanedioate [periplasm] -> L-alanine-D-glutamate-meso-2,6-diaminoheptanedioate [cytosol] + ADP [cytosol] + H+ [cytosol] + Phosphate [cytosol] | several | - | (fig_6666666_879901_peg_193 and fig_6666666_879901_peg_2265 and fig_6666666_879901_peg_2266) or (fig_6666666_879901_peg_193 and fig_6666666_879901_peg_2265 and fig_6666666_879901_peg_2266 and fig_6666666_879901_peg_2268) | -
UDP-N-acetylmuramate:L-alanyl-gamma-D-glutamyl-meso-diaminopimelate ligase | L-alanine-D-glutamate-meso-2,6-diaminoheptanedioate + ATP + UDP-N-acetylmuramate -> ADP + H+ + Phosphate + UDP-N-acetylmuramoyl-L-alanyl-D-gamma-glutamyl-meso-2,6-diaminopimelate | cytosol | - | fig_6666666_879901_peg_2341 | -
GlcNAc-anhMurNAc tripeptide transport in via proton symport (periplasm) | N-Acetyl-D-glucosamine(anhydrous)N-Acetylmuramyl-tripeptide [periplasm] + H+ [periplasm] -> N-Acetyl-D-glucosamine(anhydrous)N-Acetylmuramyl-tripeptide [cytosol] + H+ [cytosol] | several | - | fig_6666666_879901_peg_1665 | -
N-Acetyl-D-glucosamine(anhydrous)N-Acetylmuramyl-tripeptide amidase | N-Acetyl-D-glucosamine(anhydrous)N-Acetylmuramyl-tripeptide + H2O -> L-alanine-D-glutamate-meso-2,6-diaminoheptanedioate + N-Acetyl-D-glucosamine(anhydrous)N-Acetylmuramic acid | cytosol | - | fig_6666666_879901_peg_2772 | -
N-Acetyl-D-glucosamine(anhydrous)N-Acetylmuramyl-tripeptide beta -1,4-N-acetylglucosaminidase | N-Acetyl-D-glucosamine(anhydrous)N-Acetylmuramyl-tripeptide + H2O -> N-Acetyl-D-glucosamine + 1,6-anhydrous-N-Acetylmuramyl-tripeptide | cytosol | - | fig_6666666_879901_peg_275 | -
Anhydrous-N-Acetylmuramyl-tripeptide amidase | 1,6-anhydrous-N-Acetylmuramyl-tripeptide + H2O -> L-alanine-D-glutamate-meso-2,6-diaminoheptanedioate + 1,6-anhydrous-N-Acetylmuramate | cytosol | - | fig_6666666_879901_peg_2772 | -
Murein L,D-endopeptidase (murein5px3p) (periplasm) | H2O + Two disacharide linked murein units, pentapeptide corsslinked tripeptide (A2pm->A2pm) (middle of chain) -> Two linked disacharide pentapeptide and tripeptide murein units (uncrosslinked, middle of chain) | periplasm | - | fig_6666666_879901_peg_1502 or fig_6666666_879901_peg_1970 or fig_6666666_879901_peg_2158 or fig_6666666_879901_peg_3246 or fig_6666666_879901_peg_741 | -
Murein lytic transglycosylase (murein4p3p) (periplasm) | Two linked disacharide tetrapeptide and tripeptide murein units (uncrosslinked, middle of chain) -> N-Acetyl-D-glucosamine(anhydrous)N-Acetylmuramyl-tripeptide + N-Acetyl-D-glucosamine(anhydrous)N-Acetylmuramyl-tetrapeptide | periplasm | - | fig_6666666_879901_peg_131 or fig_6666666_879901_peg_2526 or fig_6666666_879901_peg_262 or fig_6666666_879901_peg_3883 or fig_6666666_879901_peg_467 | -